Pathway: Mycolic acid biosynthesis - Bradyrhizobium sp. NDS-1
KEGG pathway bran00074
Organism: Bradyrhizobium sp. NDS-1 (Prokaryotes > Bacteria > Alphaproteobacteria > Bradyrhizobium)
Projected from a reference pathway through KEGG orthologs, so not all of it need apply to this organism.
Only part of this genome's gene assignments is listed here.
Class: Metabolism > Lipid metabolism

Reactions:
  Apo-[acyl-carrier protein] => Acyl-carrier protein. CoA + Apo-[acyl-carrier protein] <=> Adenosine 3',5'-bisphosphate + Acyl-carrier protein (R01625, EC 2.7.8.7). Catalysed by holo-[acyl-carrier protein] synthase: acpS (RX330_17480).
